One subsystem of AGORA2 Klebsiella pneumoniae ATCC BAA 1705, a genome-scale metabolic model of Klebsiella pneumoniae ATCC BAA 1705, version 2.01: 24 reactions and 33 genes.
Reactions are grouped by the subsystem they have in other AGORA2 strains.

reaction | equation | compartment | EC | gene rule | PMID
L-aspartate oxidase | L-aspartate + H2O + O2 → Hydrogen peroxide + Ammonium + Oxaloacetate | cytoplasm | 1.4.3.16 | WP_004152217.1 or KPBAA1705_RS26600 or WP_002914076.1 | -
L-aspartate oxidase | L-aspartate + NAD+ → 2 H+ + Iminoaspartate + NADH | cytoplasm | 1.4.3.16 | WP_004151778.1 | -
quinolinate synthase | Dihydroxyacetone phosphate + Iminoaspartate → 2 H2O + phosphate + quinolinate(2-) | cytoplasm | 4.1.99.- | 1276652.3.3970.peg | -
Nicotinate-Nucleotide Diphosphorylase (Carboxylating) | 2 H+ + 5-Phospho-alpha-D-ribose 1-diphosphate + quinolinate(2-) → CO2 + Nicotinate D-ribonucleotide + Diphosphate | cytoplasm | 2.4.2.19 | 1276652.3.2999.peg | -
Nicotinate-Nucleotide Adenylyltransferase | ATP + H+ + Nicotinate D-ribonucleotide → Deamino-NAD+ + Diphosphate | cytoplasm | 2.7.7.1, 2.7.7.18 | 1276652.3.3895_4.peg | -
NAD synthase (nh3) | ATP + Deamino-NAD+ + Ammonium → AMP + H+ + NAD+ + Diphosphate | cytoplasm | 6.3.1.5, 6.3.5.1 | 1276652.3.142.peg | -
NAD Synthase (Glutamine-Hydrolysing) | ATP + Deamino-NAD+ + L-glutamine + H2O → AMP + L-glutamate + H+ + NAD+ + Diphosphate | cytoplasm | 6.3.5.1 | WP_004185139.1 | -
Deamino-NAD+ Nucleotidohydrolase | Deamino-NAD+ + H2O ⇌ AMP + 2 H+ + Nicotinate D-ribonucleotide | cytoplasm | 3.6.1.9 | WP_004218166.1 | -
Nicotinate-nucleotide dimethylbenzimidazole phosphoribosyltransferase | 5,6-Dimethylbenzimidazole + Nicotinate D-ribonucleotide → N1-(5-Phospho-alpha-D-ribosyl)-5,6-dimethylbenzimidazole + H+ + Nicotinate | cytoplasm | 2.4.2.21 | KPBAA1705_RS25130 or WP_004151493.1 or WP_004151088.1 or KPBAA1705_RS14675 | -
NAPRTase | H+ + Nicotinate + 5-Phospho-alpha-D-ribose 1-diphosphate → Nicotinate D-ribonucleotide + Diphosphate | cytoplasm | 2.4.2.11 | WP_002898217.1 or KPBAA1705_RS19050 | -
Nicotinate D-Ribonucleotide Phosphohydrolase | H2O + Nicotinate D-ribonucleotide → Nicotinate D-ribonucleoside + phosphate | cytoplasm | 3.1.3.-, 3.1.3.5 | KPBAA1705_RS04650 or KPBAA1705_RS17165 | -
nucleotide phosphatase | H+ + Nicotinate + alpha-D-Ribose 1-phosphate ⇌ Nicotinate D-ribonucleoside + phosphate | cytoplasm | 2.4.2.1 | KPBAA1705_RS12255 or WP_002887789.1 | -
L-aspartate oxidase | L-aspartate + Fumarate → H+ + Iminoaspartate + Succinate | cytoplasm | 1.4.3.16 | - | -
L-aspartate oxidase | L-aspartate + O2 → Hydrogen peroxide + H+ + Iminoaspartate | cytoplasm | 1.4.3.16 | 1276652.3.178.peg | -
L-aspartate:nad[c]P+ oxidoreductase (deaminating) | L-aspartate + NADP+ → 2 H+ + Iminoaspartate + NADPH | cytoplasm | 1.4.1.21 | WP_004151778.1 | -
NAD diphosphatase | H2O + NAD+ → AMP + 2 H+ + NMN | cytoplasm | 3.6.1.22, 3.6.1.9 | WP_004218166.1 | -
nicotinamide-nucleotide adenylyltransferase | ATP + H+ + NMN → NAD+ + Diphosphate | cytoplasm | 2.7.7.1, 2.7.7.18 | KPBAA1705_RS12280 or KPBAA1705_RS08435 | -
NMN phosphatase | ADP + H+ + NMN → ATP + N-Ribosylnicotinamide | cytoplasm | 3.1.3.2 | KPBAA1705_RS12280 or KPBAA1705_RS12430 | -
Purine-Nucleoside Phosphorylase | phosphate + N-Ribosylnicotinamide ⇌ H+ + Nicotinamide + alpha-D-Ribose 1-phosphate | cytoplasm | 2.4.2.-, 2.4.2.1 | KPBAA1705_RS12255 or WP_002887789.1 | -
nicotinamidase | H2O + Nicotinamide → Nicotinate + Ammonium | cytoplasm | 3.5.1.19 | KPBAA1705_RS02905 or WP_002898927.1 | -
NAD Kinase | ATP + NAD+ → ADP + H+ + NADP+ | cytoplasm | 2.7.1.23 | KPBAA1705_RS06335 | -
NAD kinase (dTTP) | dTTP + NAD+ → dTDP + H+ + NADP+ | cytoplasm | 2.7.1.23 | KPBAA1705_RS06335 | -
NADP phosphatase | H2O + NADP+ → NAD+ + phosphate | cytoplasm | 3.1.3.-, 3.1.3.1, 3.1.3.2 | WP_002911505.1 | -
NAD(P) transhydrogenase (B-specific) | NAD+ + NADPH ⇌ NADH + NADP+ | cytoplasm | 1.6.1.1 | WP_002883016.1 or KPBAA1705_RS04575 or KPBAA1705_RS04460 or WP_002903386.1 or KPBAA1705_RS04465 | -

Genes: WP_004152217.1, KPBAA1705_RS26600, WP_002914076.1, WP_004151778.1, 1276652.3.178.peg, WP_004218166.1, KPBAA1705_RS06335, WP_002911505.1, 1276652.3.142.peg, WP_004185139.1, WP_002898217.1, KPBAA1705_RS19050, KPBAA1705_RS12280, KPBAA1705_RS08435, KPBAA1705_RS12430, KPBAA1705_RS02905, WP_002898927.1, 1276652.3.3895_4.peg, KPBAA1705_RS25130, WP_004151493.1, WP_004151088.1, KPBAA1705_RS14675, 1276652.3.2999.peg, KPBAA1705_RS12255, WP_002887789.1, KPBAA1705_RS04650, KPBAA1705_RS17165, 1276652.3.3970.peg, WP_002883016.1, KPBAA1705_RS04575, KPBAA1705_RS04460, WP_002903386.1, KPBAA1705_RS04465

Subsystem: NAD metabolism